# Cardiolipin Biosynthesis CL(18:2(9Z,12Z)/18:1(9Z)/18:4(6Z,9Z,12Z,15Z)/20:2(11Z,14Z)) (PW300881)

Organism: Mus musculus
Category: Metabolic
Propagated by homology from PW219169

## Description
Cardiolipin (CL) is an important component of the inner mitochondrial membrane where it constitutes about 20% of the total lipid composition. It is essential for the optimal function of numerous enzymes that are involved in mitochondrial energy metabolism (Wikipedia). Cardiolipin biosynthesis occurs mainly in the mitochondria, but there also exists an alternative synthesis route for CDP-diacylglycerol that takes place in the endoplasmic reticulum. This second route may supplement this pathway. All membrane-localized enzymes are coloured dark green in the image. First, dihydroxyacetone phosphate (or glycerone phosphate) from glycolysis is used by the cytosolic enzyme glycerol-3-phosphate dehydrogenase [NAD(+)] to synthesize sn-glycerol 3-phosphate. Second, the mitochondrial outer membrane enzyme glycerol-3-phosphate acyltransferase esterifies an acyl-group to the sn-1 position of sn-glycerol 3-phosphate to form 1-acyl-sn-glycerol 3-phosphate (lysophosphatidic acid or LPA). Third, the enzyme 1-acyl-sn-glycerol-3-phosphate acyltransferase converts LPA into phosphatidic acid (PA or 1,2-diacyl-sn-glycerol 3-phosphate) by esterifying an acyl-group to the sn-2 position of the glycerol backbone. PA is then transferred to the inner mitochondrial membrane to continue cardiolipin synthesis. Fourth, magnesium-dependent phosphatidate cytidylyltransferase catalyzes the conversion of PA into CDP-diacylglycerol. Fifth, CDP-diacylglycerol--glycerol-3-phosphate 3-phosphatidyltransferase synthesizes phosphatidylglycerophosphate (PGP). Sixth, phosphatidylglycerophosphatase and protein-tyrosine phosphatase dephosphorylates PGP to form phosphatidylglycerol (PG). Last, cardiolipin synthase catalyzes the synthesis of cardiolipin by transferring a phosphatidyl group from a second CDP-diacylglycerol to PG. It requires a divalent metal cation cofactor.

## Proteins
Glycerol-3-phosphate dehydrogenase [NAD(+)], cytoplasmic (Gpd1, P13707); Glycerol-3-phosphate dehydrogenase [NAD(+)], cytoplasmic (Gpd1, Q5DTS5); 1-Acyl-sn-glycerol-3-phosphate acyltransferase epsilon (Agpat5, Q9D1E8); 1-acyl-sn-glycerol-3-phosphate acyltransferase epsilon (Agpat5, Q8CGN6); Phosphatidate cytidylyltransferase 2 (Cds2, Q99L43); Phosphatidate cytidylyltransferase 2 (Cds2, Q6NSU1); CDP-diacylglycerol--glycerol-3-phosphate 3-phosphatidyltransferase, mitochondrial (Pgs1, Q8BHF7); CDP-diacylglycerol--glycerol-3-phosphate 3-phosphatidyltransferase, mitochondrial (Pgs1, Q8R4R7); Phosphatidylglycerophosphatase and protein-tyrosine phosphatase 1 (Ptpmt1, Q66GT5); Phosphatidylglycerophosphatase and protein-tyrosine phosphatase 1 (Ptpmt1, Q9D622); Glycerol-3-phosphate acyltransferase; Cardiolipin synthase

## Genes in the diagram
Gpam, Crls1

## Metabolites
CDP-DG(18:2(9Z,12Z)/18:1(9Z)); Coenzyme A; Cytidine monophosphate; Cytidine triphosphate; Dihydroxyacetone phosphate; Glycerol 3-phosphate; Hydrogen Ion; Linoleoyl-CoA; LysoPA(18:2(9Z,12Z)/0:0); NAD; NADH; Oleoyl-CoA; PA(18:2(9Z,12Z)/18:1(9Z)); PG(16:0/16:0); PGP(18:2(9Z,12Z)/18:1(9Z)); Phosphate; Pyrophosphate; Water

## Reactions among these elements
1. Dihydroxyacetone phosphate + NADH => Glycerol 3-phosphate + NAD; enzyme: Glycerol-3-phosphate dehydrogenase [NAD(+)], cytoplasmic (Gpd1)
2. Linoleoyl-CoA + Glycerol 3-phosphate => Coenzyme A + LysoPA(18:2(9Z,12Z)/0:0); enzyme: Glycerol-3-phosphate acyltransferase (Gpam), glycerol-3-phosphate acyltransferase
3. LysoPA(18:2(9Z,12Z)/0:0) + Oleoyl-CoA => PA(18:2(9Z,12Z)/18:1(9Z)) + Coenzyme A; enzyme: 1-Acyl-sn-glycerol-3-phosphate acyltransferase epsilon (Agpat5)
4. Cytidine triphosphate + PA(18:2(9Z,12Z)/18:1(9Z)) => Pyrophosphate + CDP-DG(18:2(9Z,12Z)/18:1(9Z)); enzyme: Phosphatidate cytidylyltransferase 2 (Cds2)
5. CDP-DG(18:2(9Z,12Z)/18:1(9Z)) + Glycerol 3-phosphate => PGP(18:2(9Z,12Z)/18:1(9Z)) + Cytidine monophosphate; enzyme: CDP-diacylglycerol--glycerol-3-phosphate 3-phosphatidyltransferase, mitochondrial (Pgs1)